protocatechuate degradation I (meta-cleavage pathway) in an organism or community that the file does not name
Subsystem of filtered-Reactions.tbl (DriesClose/Validation-PaRMMoSaHN), a genome-scale metabolic model of an organism or community that the file does not name. It holds 3 reactions and 3 genes.

reaction | equation | compartment | EC | gene rule | PMID
rxn00162_c0: oxaloacetate carboxy-lyase (pyruvate-forming) | H+ + Oxaloacetate -> CO2 + Pyruvate | cytosol | 1.1.1.38 | BCPNCO_13535 or BCPNCO_08235 or BCPNCO_08270 | -
rxn15044_c0: D-4-Hydroxy-2-oxoglutarate glyoxylate-lyase | (2R)-2-hydroxy-4-oxopentanedioate <-> Pyruvate + Glyoxalate | cytosol | 4.1.1.112, 4.1.1.3, 7.2.4.2 | BCPNCO_13535 | -
rxn00736_c0: methyloxaloacetate carboxy-lyase (2-oxobutanoate-forming) | H+ + Methyloxaloacetate -> CO2 + 2-Oxobutyrate | cytosol | 4.1.1.112, 4.1.1.3, 7.2.4.2 | BCPNCO_13535 | -